AGORA2 Sutterella wadsworthensis 2 1 59BFAA: Cell wall biosynthesis
Organism: Sutterella wadsworthensis 2 1 59BFAA
22 reactions and 26 genes.

1. R07384
   CMP + 2 H+ + Plasmenylethanolamine <=> 1-Alkenyl-2-acylglycerol + CDP-ethanolamine(1-)  (cytosol)
   Genes: WP_005435985.1 or HMPREF9465_RS08455
   MetaNetX MNXR17268

2. Ethanolamine ammonia-lyase, EC 4.3.1.7
   Ethanolamine => Acetaldehyde + Ammonium  (cytosol)
   Genes: WP_005437238.1 or HMPREF9465_RS11650
   Rhea 15316; KEGG R00749; MetaNetX MNXR97968

3. glucosamine-1-phosphate N-acetyltransferase, EC 2.3.1.157
   Acetyl-CoA + D-Glucosamine 1-phosphate => N-Acetyl-D-glucosamine 1-phosphate + CoA + H+  (cytosol)
   Genes: 742823.3.699_5_4.peg
   MetaNetX MNXR2417

4. glutamine synthetase (uaaAgld), EC 6.3.1.2
   ATP + Ammonium + Undecaprenyl-diphospho-N-acetylmuramoyl-(N-acetylglucosamine)-L-alanyl-D-glutamyl-L-lysyl-D-alanyl-D-alanine => ADP + H+ + phosphate + Undecaprenyl-diphospho-N-acetylmuramoyl-(N-acetylglucosamine)-L-alanyl-D-glutaminyl-L-lysyl-D-alanyl-D-alanine  (cytosol)
   Genes: HMPREF9465_RS09105
   MetaNetX MNXR83019

5. phosphoglucosamine mutase, EC 5.4.2.10
   D-Glucosamine 1-phosphate <=> D-Glucosamine 6-phosphate  (cytosol)
   Genes: 742823.3.2360_3.peg or 742823.3.514_3.peg
   MetaNetX MNXR4183

6. DTDP-4-Dehydrorhamnose 3, 5-Epimerase, EC 5.1.3.13
   dTDP-4-dehydro-6-deoxy-alpha-D-glucose(2-) => dTDP-4-dehydro-6-deoxy-L-mannose(2-)  (cytosol)
   Genes: HMPREF9465_RS08745 or WP_005436100.1
   MetaNetX MNXR74752

7. UDP-N-acetylenolpyruvoylglucosamine reductase, EC 1.1.1.158
   H+ + NADPH + UDP-N-acetyl-3-O-(1-carboxyvinyl)-D-glucosamine => NADP+ + UDP-N-acetylmuramate  (cytosol)
   Genes: HMPREF9465_RS08140 or WP_005435867.1
   MetaNetX MNXR55988

8. UDP-N-acetylmuramoyl-L-alanine synthetase, EC 6.3.2.8
   L-alanine + ATP + UDP-N-acetylmuramate => ADP + H+ + phosphate + UDP-N-acetylmuramoyl-L-alanine  (cytosol)
   Genes: HMPREF9465_RS08475
   MetaNetX MNXR55986

9. UDP-N-acetylmuramoyl-L-alanyl-D-glutamate synthetase, EC 6.3.2.9
   ATP + D-Glutamate + UDP-N-acetylmuramoyl-L-alanine => ADP + H+ + phosphate + UDP-N-acetylmuramoyl-L-alanyl-D-glutamate  (cytosol)
   Genes: WP_005435988.1 or HMPREF9465_RS08460
   MetaNetX MNXR5205

10. UDP-N-acetylmuramoyl-L-alanyl-D-glutamate:L-lysine ligase
   ATP + L-lysine + UDP-N-acetylmuramoyl-L-alanyl-D-glutamate <=> ADP + H+ + phosphate + UDP-N-acetylmuramoyl-L-alanyl-alpha-D-glutamyl-L-lysine  (cytosol)
   Genes: HMPREF9465_RS03085 or WP_005434047.1

11. UDP-N-acetylmuramoyl-L-alanyl-D-glutamyl-meso-2,6-diaminopimelate synthetase, EC 6.3.2.13
   meso-2,6-Diaminoheptanedioate + ATP + UDP-N-acetylmuramoyl-L-alanyl-D-glutamate => ADP + H+ + phosphate + UDP-N-acetylmuramoyl-L-alanyl-D-gamma-glutamyl-meso-2,6-diaminopimelate  (cytosol)
   Genes: HMPREF9465_RS08445
   MetaNetX MNXR5186

12. UDP-N-acetylmuramoyl-L-alanyl-D-glutamyl-meso-2,6-diaminopimeloyl-D-alanyl-D-alanine synthetase, EC 6.3.2.15
   D-Alanyl-D-alanine + ATP + UDP-N-acetylmuramoyl-L-alanyl-D-gamma-glutamyl-meso-2,6-diaminopimelate => ADP + H+ + phosphate + UDP-N-acetylmuramoyl-L-alanyl-D-glutamyl-meso-2,6-diaminopimeloyl-D-alanyl-D-alanine  (cytosol)
   MetaNetX MNXR5251

13. phospho-N-acetylmuramoyl-pentapeptide-transferase (meso-2,6-diaminopimelate), EC 2.7.8.13
   Undecaprenyl phosphate + UDP-N-acetylmuramoyl-L-alanyl-D-glutamyl-meso-2,6-diaminopimeloyl-D-alanyl-D-alanine => Undecaprenyl-diphospho-N-acetylmuramoyl-L-alanyl-D-glutamyl-meso-2,6-diaminopimeloyl-D-alanyl-D-alanine + UMP  (cytosol)
   Genes: WP_005435985.1 or HMPREF9465_RS08455
   MetaNetX MNXR4101

14. UDP-N-acetylglucosamine-N-acetylmuramyl-(pentapeptide)pyrophosphoryl-undecaprenol N-acetylglucosamine transferase, EC 2.4.1.227
   UDP-N-acetyl-alpha-D-glucosamine(2-) + Undecaprenyl-diphospho-N-acetylmuramoyl-L-alanyl-D-glutamyl-meso-2,6-diaminopimeloyl-D-alanyl-D-alanine => H+ + Undecaprenyl-diphospho-N-acetylmuramoyl-(N-acetylglucosamine)-L-ala-D-glu-meso-2,6-diaminopimeloyl-D-ala-D-ala + UDP  (cytosol)
   Genes: HMPREF9465_RS08470 or WP_051009061.1
   MetaNetX MNXR55985

15. glutamine synthetase (uaagmda), EC 6.3.1.2
   ATP + Ammonium + Undecaprenyl-diphospho-N-acetylmuramoyl-(N-acetylglucosamine)-L-ala-D-glu-meso-2,6-diaminopimeloyl-D-ala-D-ala => ADP + H+ + phosphate + Undecaprenyl-diphospho-N-acetylmuramoyl-(N-acetylglucosamine)-L-alanyl-D-glutaminyl-meso-2,6-diaminopimeloyl-D-alanyl-D-alanine  (cytosol)
   Genes: HMPREF9465_RS09105
   MetaNetX MNXR83021

16. Peptidoglycan subunit synthesis
   Peptidoglycan polymer (n-1 subunits) + H+ + Undecaprenyl-diphospho-N-acetylmuramoyl-(N-acetylglucosamine)-L-ala-D-glu-meso-2,6-diaminopimeloyl-D-ala-D-ala => Peptidoglycan polymer (n subunits) + CO2 + Undecaprenyl diphosphate  (cytosol)
   Genes: HMPREF9465_RS00505 or HMPREF9465_RS03985
   MetaNetX MNXR67415

17. undecaprenyl-diphosphatase, EC 3.6.1.27
   H2O + Undecaprenyl diphosphate => H+ + phosphate + Undecaprenyl phosphate  (cytosol)
   Genes: WP_005433768.1 or HMPREF9465_RS02455
   MetaNetX MNXR55989

18. phospho-N-acetylmuramoyl-pentapeptide-transferase (gamma-glutamate), EC 2.7.8.13
   UDP-N-acetylmuramoyl-L-alanyl-gamma-D-glutamyl-L-lysyl-D-alanyl-D-alanine + Undecaprenyl phosphate => Undecaprenyl-diphospho-N-acetylmuramoyl-L-alanyl-gamma-D-glutamyl-L-lysyl-D-alanyl-D-alanine + UMP  (cytosol)
   Genes: HMPREF9465_RS08455 or WP_005435985.1
   MetaNetX MNXR55822

19. UDP-N-acetylglucosamine-N-acetylmuramyl-(pentapeptide)pyrophosphoryl-undecaprenol N-acetylglucosamine transferase, EC 2.4.1.227
   Undecaprenyl-diphospho-N-acetylmuramoyl-L-alanyl-gamma-D-glutamyl-L-lysyl-D-alanyl-D-alanine + UDP-N-acetyl-alpha-D-glucosamine(2-) => H+ + Undecaprenyl-diphospho-N-acetylmuramoyl-(N-acetylglucosamine)-L-alanyl-gamma-D-glutamyl-L-lysyl-D-alanyl-D-alanine + UDP  (cytosol)
   Genes: HMPREF9465_RS08470 or WP_051009061.1
   MetaNetX MNXR55984

20. glutamine synthetase (uaaGgla), EC 6.3.1.2
   ATP + Ammonium + Undecaprenyl-diphospho-N-acetylmuramoyl-(N-acetylglucosamine)-L-alanyl-gamma-D-glutamyl-L-lysyl-D-alanyl-D-alanine => ADP + H+ + phosphate + Undecaprenyl-diphospho-N-acetylmuramoyl-(N-acetylglucosamine)-L-alanyl-D-isoglutaminyl-L-lysyl-D-alanyl-D-alanine  (cytosol)
   Genes: HMPREF9465_RS09105
   MetaNetX MNXR83020

21. Undecaprenyl diphosphate synthase, EC 2.5.1.31
   Farnesyl diphosphate + 8 Isopentenyl diphosphate => 8 Diphosphate + Undecaprenyl diphosphate  (cytosol)
   Genes: HMPREF9465_RS05635
   MetaNetX MNXR55990

22. URFGTT, EC 2.1.1.-
   2-Octaprenyl-6-methoxy-1,4-benzoquinone + S-Adenosyl-L-methionine => 2-Octaprenyl-3-methyl-6-methoxy-1,4-benzoquinone + S-Adenosyl-L-homocysteine + H+  (cytosol)
   Genes: 742823.3.696_13.peg
   MetaNetX MNXR56039

Genes: HMPREF9465_RS03085, WP_005434047.1, WP_005435985.1, HMPREF9465_RS08455, WP_005437238.1, HMPREF9465_RS11650, 742823.3.699_5_4.peg, HMPREF9465_RS09105, HMPREF9465_RS00505, HMPREF9465_RS03985, 742823.3.2360_3.peg, 742823.3.514_3.peg, HMPREF9465_RS08745, WP_005436100.1, HMPREF9465_RS08445, HMPREF9465_RS08470, WP_051009061.1, WP_005435988.1, HMPREF9465_RS08460, HMPREF9465_RS08475, HMPREF9465_RS08140, WP_005435867.1, WP_005433768.1, HMPREF9465_RS02455, HMPREF9465_RS05635, 742823.3.696_13.peg